One subsystem of bg11-EX_photon_e:478.046-treatment_10h_45Context_Model (extrevaro/e-merlin), a genome-scale metabolic model of an organism or community that the file does not name: 10 reactions and 9 genes.
The model file names no subsystems; reactions are grouped by the subsystem or pathway that their identifiers have in BiGG, VMH, KEGG or MetaCyc, so a group may be only a fragment of its pathway.

1. Formate-tetrahydrofolate ligase, EC 6.3.4.3
   ATP C10H12N5O13P3 + 5,6,7,8-Tetrahydrofolate + Formate → ADP C10H12N5O10P2 + Phosphate + 10-Formyltetrahydrofolate  (cytosol)

2. Methenyltetrahydrofolate cyclohydrolase, EC 1.5.1.15, 3.5.4.9
   H2O + 5,10-Methenyltetrahydrofolate ⇌ H+ + 10-Formyltetrahydrofolate  (cytosol)
   Genes: SGL_RS13155

3. 2-amino-4-hydroxy-6-hydroxymethyldihydropteridine diphosphokinase
   ATP C10H12N5O13P3 + 2 Amino 4 hydroxy 6 hydroxymethyl 7 8 dihydropteridine C7H9N5O2 → H+ + AMP C10H12N5O7P + 2 Amino 4 hydroxy 6 hydroxymethyl 7 8 dihydropteridine diphosphate C7H8N5O8P2  (cytosol)
   Genes: SGL_RS02755

4. Dihydropteroate synthase, EC 2.5.1.15
   2 Amino 4 hydroxy 6 hydroxymethyl 7 8 dihydropteridine diphosphate C7H8N5O8P2 + 4-Aminobenzoate → Diphosphate + Dihydropteroate  (cytosol)
   Genes: SGL_RS05470

5. Aminomethyltransferase, EC 2.1.2.10
   H+ + 5-Formyltetrahydrofolate ⇌ H2O + 5,10-Methenyltetrahydrofolate  (cytosol)
   Genes: SGL_RS12745

6. Glycolaldehyde dehydrogenase, EC 1.2.1.21
   H2O + Nicotinamide adenine dinucleotide + Glycolaldehyde → 2 H+ + Nicotinamide adenine dinucleotide - reduced + Glycolate C2H3O3  (cytosol)
   Genes: SGL_RS15360

7. Glycine Cleavage System, EC 1.4.4.2, 1.8.1.4, 2.1.2.10
   Nicotinamide adenine dinucleotide + 5,6,7,8-Tetrahydrofolate + Glycine → Nicotinamide adenine dinucleotide - reduced + CO2 + Ammonium + 5,10-Methylenetetrahydrofolate  (cytosol)
   Genes: SGL_RS07170 and SGL_RS11955 and SGL_RS12745

8. 5,10-methylenetetrahydrofolate reductase (NADH), EC 1.5.1.20
   2 H+ + Nicotinamide adenine dinucleotide - reduced + 5,10-Methylenetetrahydrofolate → Nicotinamide adenine dinucleotide + 5-Methyltetrahydrofolate  (cytosol)
   Genes: SGL_RS07805

9. Methylenetetrahydrofolate dehydrogenase (NADP), EC 1.5.1.5
   Nicotinamide adenine dinucleotide phosphate + 5,10-Methylenetetrahydrofolate → Nicotinamide adenine dinucleotide phosphate - reduced + 5,10-Methenyltetrahydrofolate  (cytosol)
   Genes: SGL_RS13155

10. Methylenetetrahydrofolate dehydrogenase  NAD, EC 1.5.1.15
   Nicotinamide adenine dinucleotide + 5,10-Methylenetetrahydrofolate → Nicotinamide adenine dinucleotide - reduced + 5,10-Methenyltetrahydrofolate  (cytosol)
   Genes: SGL_RS12965

Genes: SGL_RS02755, SGL_RS05470, SGL_RS12745, SGL_RS07805, SGL_RS13155, SGL_RS12965, SGL_RS15360, SGL_RS07170, SGL_RS11955

Subsystem: Folate Metabolism